# Biosynthesis of amino acids - Clostridium tagluense
KEGG pathway ctag01230
Organism: Clostridium tagluense (Prokaryotes > Bacteria > Clostridia > Clostridium)
Derived from the reference map by orthology, which does not show that the pathway is active here.
Class: Pathway map

Lysine biosynthesis, DAP aminotransferase pathway, aspartate => lysine (module M00527, complete in this genome):
(1) L-Aspartate => 4-Phospho-L-aspartate. ATP + L-Aspartate <=> ADP + 4-Phospho-L-aspartate (R00480, EC 2.7.2.4). Catalysed by aspartate kinase: LL095_07955, dapG (LL095_14145), LL095_19380.
(2) 4-Phospho-L-aspartate => L-Aspartate 4-semialdehyde. L-Aspartate 4-semialdehyde + Orthophosphate + NADP+ <=> 4-Phospho-L-aspartate + NADPH + H+ (R02291, EC 1.2.1.11). Catalysed by aspartate-semialdehyde dehydrogenase: asd (LL095_18615).
(3) L-Aspartate 4-semialdehyde => (2S,4S)-4-Hydroxy-2,3,4,5-tetrahydrodipicolinate. L-Aspartate 4-semialdehyde + Pyruvate <=> (2S,4S)-4-Hydroxy-2,3,4,5-tetrahydrodipicolinate + H2O (R10147, EC 4.3.3.7). Catalysed by 4-hydroxy-tetrahydrodipicolinate synthase: dapA (LL095_17195).
(4) (2S,4S)-4-Hydroxy-2,3,4,5-tetrahydrodipicolinate => 2,3,4,5-Tetrahydrodipicolinate. 2,3,4,5-Tetrahydrodipicolinate + NAD+ + H2O <=> (2S,4S)-4-Hydroxy-2,3,4,5-tetrahydrodipicolinate + NADH + H+ (R04198, EC 1.17.1.8). Catalysed by 4-hydroxy-tetrahydrodipicolinate reductase: dapB (LL095_17200). Alternatively: 2,3,4,5-Tetrahydrodipicolinate + NADP+ + H2O <=> (2S,4S)-4-Hydroxy-2,3,4,5-tetrahydrodipicolinate + NADPH + H+ (R04199, EC 1.17.1.8). Catalysed by 4-hydroxy-tetrahydrodipicolinate reductase: dapB.
(5) 2,3,4,5-Tetrahydrodipicolinate => LL-2,6-Diaminoheptanedioate. LL-2,6-Diaminoheptanedioate + 2-Oxoglutarate <=> 2,3,4,5-Tetrahydrodipicolinate + L-Glutamate + H2O (R07613, EC 2.6.1.83). Catalysed by LL-diaminopimelate aminotransferase: LL095_14520.
(6) LL-2,6-Diaminoheptanedioate <=> meso-2,6-Diaminoheptanedioate (R02735, EC 5.1.1.7). Catalysed by diaminopimelate epimerase: dapF (LL095_14805).
(7) meso-2,6-Diaminoheptanedioate => L-Lysine. meso-2,6-Diaminoheptanedioate <=> L-Lysine + CO2 (R00451, EC 4.1.1.20). Catalysed by diaminopimelate decarboxylase: lysA (LL095_19375).

Glycolysis, core module involving three-carbon compounds (module M00002, complete in this genome):
(1) Glycerone phosphate <=> D-Glyceraldehyde 3-phosphate. D-Glyceraldehyde 3-phosphate <=> Glycerone phosphate (R01015, EC 5.3.1.1). Catalysed by triosephosphate isomerase (TIM): tpiA (LL095_19015).
(2) D-Glyceraldehyde 3-phosphate <=> 3-Phospho-D-glyceroyl phosphate. D-Glyceraldehyde 3-phosphate + Orthophosphate + NAD+ <=> 3-Phospho-D-glyceroyl phosphate + NADH + H+ (R01061, EC 1.2.1.12, 1.2.1.59). Catalysed by glyceraldehyde 3-phosphate dehydrogenase (phosphorylating): gap (LL095_19025); glyceraldehyde-3-phosphate dehydrogenase (NAD(P)+) (phosphorylating): gap (LL095_01465). Alternatively: D-Glyceraldehyde 3-phosphate + Orthophosphate + NADP+ <=> 3-Phospho-D-glyceroyl phosphate + NADPH + H+ (R01063, EC 1.2.1.59). Catalysed by glyceraldehyde-3-phosphate dehydrogenase (NAD(P)+) (phosphorylating): gap.
(3) 3-Phospho-D-glyceroyl phosphate <=> 3-Phospho-D-glycerate. ATP + 3-Phospho-D-glycerate <=> ADP + 3-Phospho-D-glyceroyl phosphate (R01512, EC 2.7.2.3). Catalysed by phosphoglycerate kinase: LL095_19020.
(4) 3-Phospho-D-glycerate <=> 2-Phospho-D-glycerate. 2-Phospho-D-glycerate <=> 3-Phospho-D-glycerate (R01518, EC 5.4.2.11, 5.4.2.12). Catalysed by 2,3-bisphosphoglycerate-dependent phosphoglycerate mutase: gpmA (LL095_04210); 2,3-bisphosphoglycerate-independent phosphoglycerate mutase: gpmI (LL095_19010); 2,3-bisphosphoglycerate-independent phosphoglycerate mutase: LL095_07945.
(5) 2-Phospho-D-glycerate <=> Phosphoenolpyruvate. 2-Phospho-D-glycerate <=> Phosphoenolpyruvate + H2O (R00658, EC 4.2.1.11). Catalysed by enolase 1/2/3: eno (LL095_19005).
(6) Phosphoenolpyruvate => Pyruvate. ATP + Pyruvate <=> ADP + Phosphoenolpyruvate (R00200, EC 2.7.1.40). Catalysed by pyruvate kinase: pyk (LL095_09265), pyk (LL095_19540).

Pentose phosphate pathway, non-oxidative phase, fructose-6P => ribose-5P (module M00007, complete in this genome):
(1) D-Fructose 6-phosphate + D-Glyceraldehyde 3-phosphate <=> D-Erythrose 4-phosphate + D-Xylulose 5-phosphate (R01067, EC 2.2.1.1). Catalysed by transketolase: tkt (LL095_04870), LL095_19665, LL095_19670.
(2) D-Erythrose 4-phosphate + D-Fructose 6-phosphate <=> Sedoheptulose 7-phosphate + D-Glyceraldehyde 3-phosphate. Sedoheptulose 7-phosphate + D-Glyceraldehyde 3-phosphate <=> D-Erythrose 4-phosphate + D-Fructose 6-phosphate (R08575, EC 2.2.1.2). Catalysed by transaldolase: fsa (LL095_00100).
(3) Sedoheptulose 7-phosphate + D-Glyceraldehyde 3-phosphate <=> D-Ribose 5-phosphate + D-Xylulose 5-phosphate (R01641, EC 2.2.1.1). Catalysed by transketolase: tkt, LL095_19665, LL095_19670.
(4) D-Xylulose 5-phosphate <=> D-Ribulose 5-phosphate. D-Ribulose 5-phosphate <=> D-Xylulose 5-phosphate (R01529, EC 5.1.3.1). Catalysed by ribulose-phosphate 3-epimerase: rpe (LL095_14445).
(5) D-Ribulose 5-phosphate <=> D-Ribose 5-phosphate. D-Ribose 5-phosphate <=> D-Ribulose 5-phosphate (R01056, EC 5.3.1.6). Catalysed by ribose 5-phosphate isomerase B: rpiB (LL095_00815).

Citrate cycle, first carbon oxidation, oxaloacetate => 2-oxoglutarate (module M00010, complete in this genome):
(1) Oxaloacetate + Acetyl-CoA => Citrate. Citrate + CoA <=> Acetyl-CoA + H2O + Oxaloacetate (R00351, EC 2.3.3.3). Catalysed by citrate (Re)-synthase: LL095_00380.
(2) Citrate => Isocitrate. Citrate <=> cis-Aconitate + H2O (R01325, EC 4.2.1.3). Catalysed by aconitate hydratase: LL095_00385. Then: Isocitrate <=> cis-Aconitate + H2O (R01900, EC 4.2.1.3). Catalysed by aconitate hydratase: LL095_00385. Alternatively: Citrate <=> Isocitrate (R01324, EC 4.2.1.3). Catalysed by aconitate hydratase: LL095_00385.
(3) Isocitrate => 2-Oxoglutarate. Isocitrate + NAD+ <=> 2-Oxoglutarate + CO2 + NADH + H+ (R00709, EC 1.1.1.41). Catalysed by isocitrate dehydrogenase (NAD+): LL095_00390.

Arginine biosynthesis, ornithine => arginine (module M00844, complete in this genome):
(1) Carbamoyl phosphate + L-Ornithine => L-Citrulline. Carbamoyl phosphate + L-Ornithine <=> Orthophosphate + L-Citrulline (R01398, EC 2.1.3.3). Catalysed by ornithine carbamoyltransferase: argF (LL095_00135), argF (LL095_03575), argF (LL095_10230).
(2) L-Citrulline + L-Aspartate => N-(L-Arginino)succinate. ATP + L-Citrulline + L-Aspartate <=> AMP + Diphosphate + N-(L-Arginino)succinate (R01954, EC 6.3.4.5). Catalysed by argininosuccinate synthase: LL095_10865.
(3) N-(L-Arginino)succinate => L-Arginine + Fumarate. N-(L-Arginino)succinate <=> Fumarate + L-Arginine (R01086, EC 4.3.2.1). Catalysed by argininosuccinate lyase: argH (LL095_10870).

Cysteine biosynthesis, serine => cysteine (module M00021, complete in this genome):
(1) L-Serine => O-Acetyl-L-serine. L-Serine + Acetyl-CoA <=> O-Acetyl-L-serine + CoA (R00586, EC 2.3.1.30). Catalysed by serine O-acetyltransferase: cysE (LL095_01130).
(2) O-Acetyl-L-serine + Hydrogen sulfide => L-Cysteine. O-Acetyl-L-serine + Hydrogen sulfide <=> L-Cysteine + Acetate (R00897, EC 2.5.1.47). Catalysed by cysteine synthase: cysK (LL095_01125), LL095_04230, cysK (LL095_12765), LL095_19385.

Lysine biosynthesis, succinyl-DAP pathway, aspartate => lysine (module M00016, partly present):
(1) L-Aspartate => 4-Phospho-L-aspartate. Reaction R00480 (LL095_07955, dapG, LL095_19380), as in step 1 of module M00527.
(2) 4-Phospho-L-aspartate => L-Aspartate 4-semialdehyde. Reaction R02291 (asd), as in step 2 of module M00527.
(3) L-Aspartate 4-semialdehyde => (2S,4S)-4-Hydroxy-2,3,4,5-tetrahydrodipicolinate. Reaction R10147 (dapA), as in step 3 of module M00527.
(4) (2S,4S)-4-Hydroxy-2,3,4,5-tetrahydrodipicolinate => 2,3,4,5-Tetrahydrodipicolinate. Reaction R04198 (dapB), as in step 4 of module M00527. Alternatively: Reaction R04199 (dapB), as in step 4 of module M00527.
(5) 2,3,4,5-Tetrahydrodipicolinate => N-Succinyl-2-L-amino-6-oxoheptanedioate. Succinyl-CoA + 2,3,4,5-Tetrahydrodipicolinate + H2O <=> CoA + N-Succinyl-2-L-amino-6-oxoheptanedioate (R04365, EC 2.3.1.117). Catalysed by 2,3,4,5-tetrahydropyridine-2,6-dicarboxylate N-succinyltransferase: dapD (LL095_17210).
(6) N-Succinyl-2-L-amino-6-oxoheptanedioate => N-Succinyl-LL-2,6-diaminoheptanedioate. Reaction R04475. No gene is listed for this step.
(7) N-Succinyl-LL-2,6-diaminoheptanedioate => LL-2,6-Diaminoheptanedioate. N-Succinyl-LL-2,6-diaminoheptanedioate + H2O <=> Succinate + LL-2,6-Diaminoheptanedioate (R02734, EC 3.5.1.18). Catalysed by succinyl-diaminopimelate desuccinylase: pepV (LL095_19495).
(8) LL-2,6-Diaminoheptanedioate => meso-2,6-Diaminoheptanedioate. Reaction R02735 (dapF), as in step 6 of module M00527.
(9) meso-2,6-Diaminoheptanedioate => L-Lysine. Reaction R00451 (lysA), as in step 7 of module M00527.

Shikimate pathway, phosphoenolpyruvate + erythrose-4P => chorismate (module M00022, partly present):
(1) Phosphoenolpyruvate + D-Erythrose 4-phosphate => 2-Dehydro-3-deoxy-D-arabino-heptonate 7-phosphate. Phosphoenolpyruvate + D-Erythrose 4-phosphate + H2O <=> 2-Dehydro-3-deoxy-D-arabino-heptonate 7-phosphate + Orthophosphate (R01826, EC 2.5.1.54). Catalysed by 3-deoxy-7-phosphoheptulonate synthase: aroF (LL095_14845), aroF (LL095_24535).
(2) 2-Dehydro-3-deoxy-D-arabino-heptonate 7-phosphate => 3-Dehydroquinate. 2-Dehydro-3-deoxy-D-arabino-heptonate 7-phosphate <=> 3-Dehydroquinate + Orthophosphate (R03083, EC 4.2.3.4). Catalysed by 3-dehydroquinate synthase: aroB (LL095_10175).
(3) 3-Dehydroquinate => 3-Dehydroshikimate. 3-Dehydroquinate <=> 3-Dehydroshikimate + H2O (R03084, EC 4.2.1.10). Catalysed by 3-dehydroquinate dehydratase II: aroQ (LL095_10200).
(4) 3-Dehydroshikimate => Shikimate. Reaction R02413. No gene is listed for this step.
(5) Shikimate => Shikimate 3-phosphate. ATP + Shikimate <=> ADP + Shikimate 3-phosphate (R02412, EC 2.7.1.71). Catalysed by shikimate kinase: LL095_10195.
(6) Shikimate 3-phosphate => 5-O-(1-Carboxyvinyl)-3-phosphoshikimate. Phosphoenolpyruvate + Shikimate 3-phosphate <=> Orthophosphate + 5-O-(1-Carboxyvinyl)-3-phosphoshikimate (R03460, EC 2.5.1.19). Catalysed by 3-phosphoshikimate 1-carboxyvinyltransferase: aroA (LL095_10180).
(7) 5-O-(1-Carboxyvinyl)-3-phosphoshikimate => Chorismate. 5-O-(1-Carboxyvinyl)-3-phosphoshikimate <=> Chorismate + Orthophosphate (R01714, EC 4.2.3.5). Catalysed by chorismate synthase: aroC (LL095_10185).

Histidine biosynthesis, PRPP => histidine (module M00026, partly present):
(1) 5-Phospho-alpha-D-ribose 1-diphosphate => 1-(5-Phospho-D-ribosyl)-ATP. 1-(5-Phospho-D-ribosyl)-ATP + Diphosphate <=> ATP + 5-Phospho-alpha-D-ribose 1-diphosphate (R01071, EC 2.4.2.17). Catalysed by ATP phosphoribosyltransferase: hisG (LL095_10310); ATP phosphoribosyltransferase regulatory subunit: LL095_10305.
(2) 1-(5-Phospho-D-ribosyl)-ATP => Phosphoribosyl-AMP. 1-(5-Phospho-D-ribosyl)-ATP + H2O <=> Phosphoribosyl-AMP + Diphosphate (R04035, EC 3.6.1.31). Catalysed by phosphoribosyl-ATP pyrophosphohydrolase: hisE (LL095_10350).
(3) Phosphoribosyl-AMP => 5-(5-Phospho-D-ribosylaminoformimino)-1-(5-phosphoribosyl)-imidazole-4-carboxamide. Reaction R04037. No gene is listed for this step.
(4) 5-(5-Phospho-D-ribosylaminoformimino)-1-(5-phosphoribosyl)-imidazole-4-carboxamide <=> N-(5'-Phospho-D-1'-ribulosylformimino)-5-amino-1-(5''-phospho-D-ribosyl)-4-imidazolecarboxamide (R04640, EC 5.3.1.16). Catalysed by phosphoribosylformimino-5-aminoimidazole carboxamide ribotide isomerase: hisA (LL095_10335).
(5) N-(5'-Phospho-D-1'-ribulosylformimino)-5-amino-1-(5''-phospho-D-ribosyl)-4-imidazolecarboxamide => D-erythro-1-(Imidazol-4-yl)glycerol 3-phosphate. N-(5'-Phospho-D-1'-ribulosylformimino)-5-amino-1-(5''-phospho-D-ribosyl)-4-imidazolecarboxamide + L-Glutamine <=> D-erythro-1-(Imidazol-4-yl)glycerol 3-phosphate + 1-(5'-Phosphoribosyl)-5-amino-4-imidazolecarboxamide + L-Glutamate (R04558, EC 4.3.2.10). Catalysed by imidazole glycerol-phosphate synthase subunit HisF: hisF (LL095_10340); imidazole glycerol-phosphate synthase subunit HisH: hisH (LL095_10330).
(6) D-erythro-1-(Imidazol-4-yl)glycerol 3-phosphate => 3-(Imidazol-4-yl)-2-oxopropyl phosphate. D-erythro-1-(Imidazol-4-yl)glycerol 3-phosphate <=> 3-(Imidazol-4-yl)-2-oxopropyl phosphate + H2O (R03457, EC 4.2.1.19). Catalysed by imidazoleglycerol-phosphate dehydratase: hisB (LL095_10325).
(7) 3-(Imidazol-4-yl)-2-oxopropyl phosphate => L-Histidinol phosphate. Reaction R03243. No gene is listed for this step.
(8) L-Histidinol phosphate => L-Histidinol. L-Histidinol phosphate + H2O <=> L-Histidinol + Orthophosphate (R03013, EC 3.1.3.15). Catalysed by histidinol-phosphatase (PHP family): LL095_13390.
(9) L-Histidinol => L-Histidinal. L-Histidinol + NAD+ <=> L-Histidinal + NADH + H+ (R03012, EC 1.1.1.23). Catalysed by histidinol dehydrogenase: hisD (LL095_10315).
(10) L-Histidinal => L-Histidine. L-Histidinal + H2O + NAD+ <=> L-Histidine + NADH + H+ (R01163, EC 1.1.1.23). Catalysed by histidinol dehydrogenase: hisD.

Methionine biosynthesis, aspartate => homoserine => methionine (module M00017, partly present):
(1) L-Aspartate => 4-Phospho-L-aspartate. Reaction R00480 (LL095_07955, dapG, LL095_19380), as in step 1 of module M00527.
(2) 4-Phospho-L-aspartate => L-Aspartate 4-semialdehyde. Reaction R02291 (asd), as in step 2 of module M00527.
(3) L-Aspartate 4-semialdehyde => L-Homoserine. L-Homoserine + NAD+ <=> L-Aspartate 4-semialdehyde + NADH + H+ (R01773, EC 1.1.1.3). Catalysed by homoserine dehydrogenase: LL095_07960. Alternatively: L-Homoserine + NADP+ <=> L-Aspartate 4-semialdehyde + NADPH + H+ (R01775, EC 1.1.1.3). Catalysed by homoserine dehydrogenase: LL095_07960.
(4) L-Homoserine => O-Succinyl-L-homoserine. Reaction R01777. No gene is listed for this step.
(5) O-Succinyl-L-homoserine => L-Cystathionine. Reaction R03260. No gene is listed for this step.
(6) From the product of step 3: L-Homoserine => O-Phospho-L-homoserine. Reaction R01771. No gene is listed for this step.
(7) O-Phospho-L-homoserine => L-Cystathionine. Reaction R13363. No gene is listed for this step.
(8) L-Cystathionine => L-Homocysteine. L-Cystathionine + H2O <=> L-Homocysteine + Ammonia + Pyruvate (R01286, EC 4.4.1.13). Catalysed by cysteine-S-conjugate beta-lyase: LL095_13035; cysteine-S-conjugate beta-lyase: LL095_10660.
(9) L-Homocysteine => L-Methionine. Reaction R00946 or R04405. No gene is listed for this step.

Cysteine biosynthesis, methionine => cysteine (module M00609, partly present):
(1) L-Methionine => S-Adenosyl-L-methionine. Orthophosphate + Diphosphate + S-Adenosyl-L-methionine <=> ATP + L-Methionine + H2O (R00177, EC 2.5.1.6). Catalysed by S-adenosylmethionine synthetase: metK (LL095_00965), metK (LL095_24780).
(2) S-Adenosyl-L-methionine => S-Adenosyl-L-homocysteine. Reaction R10404. No gene is listed for this step.
(3) S-Adenosyl-L-homocysteine => S-Ribosyl-L-homocysteine. S-Adenosyl-L-homocysteine + H2O <=> S-Ribosyl-L-homocysteine + Adenine (R00194, EC 3.2.2.9). Catalysed by adenosylhomocysteine nucleosidase: LL095_11495, LL095_14850.
(4) S-Ribosyl-L-homocysteine => L-Homocysteine. S-Ribosyl-L-homocysteine <=> (S)-4,5-Dihydroxypentane-2,3-dione + L-Homocysteine (R01291, EC 4.4.1.21). Catalysed by S-ribosylhomocysteine lyase: LL095_19390.
(5) L-Homocysteine => L-Cystathionine. Reaction R10305. No gene is listed for this step.
(6) L-Cystathionine => L-Cysteine. Reaction R01001. No gene is listed for this step.

Formaldehyde assimilation, ribulose monophosphate pathway (module M00345, partly present):
(1) D-Ribulose 5-phosphate + Formaldehyde <=> D-arabino-Hex-3-ulose 6-phosphate. Reaction R05338. No gene is listed for this step.
(2) D-arabino-Hex-3-ulose 6-phosphate <=> D-Fructose 6-phosphate. Reaction R05339. No gene is listed for this step.
(3) D-Fructose 6-phosphate <=> D-Fructose 1,6-bisphosphate. ATP + D-Fructose 6-phosphate <=> ADP + D-Fructose 1,6-bisphosphate (R00756, EC 2.7.1.11). Catalysed by 6-phosphofructokinase 1: pfkA (LL095_19545); ATP-dependent phosphofructokinase / diphosphate-dependent phosphofructokinase: LL095_07535, LL095_16495.
(4) D-Fructose 1,6-bisphosphate <=> D-Glyceraldehyde 3-phosphate. D-Fructose 1,6-bisphosphate <=> Glycerone phosphate + D-Glyceraldehyde 3-phosphate (R01068, EC 4.1.2.13). Catalysed by fructose-bisphosphate aldolase, class I: LL095_15980; fructose-bisphosphate aldolase, class II: LL095_19235.

Further reactions:
- (R)-2,3-Dihydroxy-3-methylbutanoate => 3-Methyl-2-oxobutanoic acid. (R)-2,3-Dihydroxy-3-methylbutanoate <=> 3-Methyl-2-oxobutanoic acid + H2O (R04441, EC 4.2.1.9). Catalysed by dihydroxy-acid dehydratase: LL095_09325.
- 3-Methyl-2-oxobutanoic acid <=> L-Valine. L-Valine + 2-Oxoglutarate <=> 3-Methyl-2-oxobutanoic acid + L-Glutamate (R01214, EC 2.6.1.42). Catalysed by branched-chain amino acid aminotransferase: LL095_01240, LL095_15300.
- (R)-2,3-Dihydroxy-3-methylpentanoate => (S)-3-Methyl-2-oxopentanoic acid. (R)-2,3-Dihydroxy-3-methylpentanoate <=> (S)-3-Methyl-2-oxopentanoic acid + H2O (R05070, EC 4.2.1.9). Catalysed by dihydroxy-acid dehydratase: LL095_09325.
- (S)-3-Methyl-2-oxopentanoic acid <=> L-Isoleucine. L-Isoleucine + 2-Oxoglutarate <=> (S)-3-Methyl-2-oxopentanoic acid + L-Glutamate (R02199, EC 2.6.1.42). Catalysed by branched-chain amino acid aminotransferase: LL095_01240, LL095_15300.
- O-Phospho-L-homoserine => L-Threonine. O-Phospho-L-homoserine + H2O <=> L-Threonine + Orthophosphate (R01466, EC 4.2.3.1). Catalysed by threonine synthase: LL095_04225, thrC (LL095_07950).
- (S)-1-Pyrroline-5-carboxylate => L-Proline. L-Proline + NADP+ <=> (S)-1-Pyrroline-5-carboxylate + NADPH + H+ (R01251, EC 1.5.1.2). Catalysed by pyrroline-5-carboxylate reductase: proC (LL095_22010).
- 3-Phospho-D-glycerate <=> 3-Phosphonooxypyruvate. 3-Phospho-D-glycerate + NAD+ <=> 3-Phosphonooxypyruvate + NADH + H+ (R01513, EC 1.1.1.95). Catalysed by D-3-phosphoglycerate dehydrogenase / 2-oxoglutarate reductase: LL095_23010.
- Phenylpyruvate => L-Phenylalanine. L-Phenylalanine + 2-Oxoglutarate <=> Phenylpyruvate + L-Glutamate (R00694, EC 2.6.1.1). Catalysed by aspartate aminotransferase: LL095_14105; aspartate aminotransferase: LL095_16680.
- 3-(4-Hydroxyphenyl)pyruvate => L-Tyrosine. L-Tyrosine + 2-Oxoglutarate <=> 3-(4-Hydroxyphenyl)pyruvate + L-Glutamate (R00734, EC 2.6.1.1). Catalysed by aspartate aminotransferase: LL095_14105; aspartate aminotransferase: LL095_16680.
- D-Ribose 5-phosphate => 5-Phospho-alpha-D-ribose 1-diphosphate. ATP + D-Ribose 5-phosphate <=> AMP + 5-Phospho-alpha-D-ribose 1-diphosphate (R01049, EC 2.7.6.1). Catalysed by ribose-phosphate pyrophosphokinase: LL095_12895, LL095_21400.
- Pyruvate => Oxaloacetate. ATP + Pyruvate + HCO3- <=> ADP + Orthophosphate + Oxaloacetate (R00344, EC 6.4.1.1). Catalysed by pyruvate carboxylase: LL095_02920.
- L-Aspartate <=> Oxaloacetate. L-Aspartate + 2-Oxoglutarate <=> Oxaloacetate + L-Glutamate (R00355, EC 2.6.1.1). Catalysed by aspartate aminotransferase: LL095_14105; aspartate aminotransferase: LL095_16680.
- L-Aspartate => L-Alanine. L-Aspartate <=> L-Alanine + CO2 (R00397, EC 4.1.1.12). Catalysed by aspartate 4-decarboxylase: aspD (LL095_09675).
- L-Aspartate => L-Asparagine. ATP + L-Aspartate + Ammonia <=> AMP + Diphosphate + L-Asparagine (R00483, EC 6.3.1.1). Catalysed by aspartate--ammonia ligase: asnA (LL095_23295).
- L-Glutamate => L-Glutamine. ATP + L-Glutamate + Ammonia <=> ADP + Orthophosphate + L-Glutamine (R00253, EC 6.3.1.2). Catalysed by glutamine synthetase: LL095_00320, glnA (LL095_12410).
- L-Glutamine => L-Glutamate. 2 L-Glutamate + NADP+ <=> L-Glutamine + 2-Oxoglutarate + NADPH + H+ (R00114, EC 1.4.1.13). Catalysed by glutamate synthase (NADPH) small chain: gltA (LL095_01460).
- L-Threonine <=> Glycine. L-Threonine <=> Glycine + Acetaldehyde (R00751, EC 4.1.2.48). Catalysed by threonine aldolase: LL095_10115, ltaE (LL095_16470).
- Glycine <=> L-Serine. 5,10-Methylenetetrahydrofolate + Glycine + H2O <=> Tetrahydrofolate + L-Serine (R00945, EC 2.1.2.1). Catalysed by glycine hydroxymethyltransferase: LL095_13710.
- L-Serine => Pyruvate. L-Serine <=> Pyruvate + Ammonia (R00220, EC 4.3.1.17). Catalysed by L-serine dehydratase: sdaAA (LL095_19210), sdaAB (LL095_19215).
- (S)-1-Pyrroline-5-carboxylate => L-Proline. L-Proline + NAD+ <=> (S)-1-Pyrroline-5-carboxylate + NADH + H+ (R01248, EC 1.5.1.2). Catalysed by pyrroline-5-carboxylate reductase: proC.
- O-Phospho-L-serine => L-Cysteine. O-Phospho-L-serine + Hydrogen sulfide <=> L-Cysteine + Orthophosphate (R07274, EC 2.5.1.47). Catalysed by cysteine synthase: cysK, LL095_04230, LL095_19385.
- L-Histidinol => L-Histidine. L-Histidinol + 2 NAD+ + H2O <=> L-Histidine + 2 NADH + 2 H+ (R01158, EC 1.1.1.23). Catalysed by histidinol dehydrogenase: hisD.
- L-Leucine <=> 4-Methyl-2-oxopentanoate. L-Leucine + 2-Oxoglutarate <=> 4-Methyl-2-oxopentanoate + L-Glutamate (R01090, EC 2.6.1.42). Catalysed by branched-chain amino acid aminotransferase: LL095_01240, LL095_15300.

Modules complete in this genome:
- Lysine biosynthesis, DAP aminotransferase pathway, aspartate => lysine (M00527)
- Cysteine biosynthesis, serine => cysteine (M00021)
- Citrate cycle, first carbon oxidation, oxaloacetate => 2-oxoglutarate (M00010)
- Glycolysis, core module involving three-carbon compounds (M00002)
- PRPP biosynthesis, ribose-5P => PRPP (M00005)
- Pentose phosphate pathway, non-oxidative phase, fructose-6P => ribose-5P (M00007)
- Arginine biosynthesis, ornithine => arginine (M00844)
